One subsystem of blankName (saracardoso/Metabolic_Models), a genome-scale metabolic model of Homo sapiens: 24 reactions and 13 genes.

reaction | equation | compartment | EC | gene rule | PMID
MAR05151 | 1827 ATP + 13 glycyl-tRNA(gly) + 1828 H2O + 63 L-alanyl-tRNA(ala) + 27 L-arginyl-tRNA(arg) + 17 L-asparaginyl-tRNA(asn) + 36 L-aspartyl-tRNA(asp) + 35 L-cysteinyl-tRNA(cys) + 20 L-glutaminyl-tRNA(gln) + 62 L-glutamyl-tRNA(glu) + 16 L-histidyl-tRNA(his) + 9 L-isoleucyl-tRNA(ile) + 64 L-leucyl-tRNA(leu) + 60 L-lysyl-tRNA(lys) + 7 L-methionyl-tRNA(met) + 35 L-phenylalanyl-tRNA(phe) + 24 L-prolyl-tRNA(pro) + 28 L-seryl-tRNA(ser) + 29 L-threonyl-tRNA(thr) + 2 L-tryptophanyl-tRNA(trp) + 19 L-tyrosyl-tRNA(tyr) + 43 L-valyl-tRNA(val) => 1827 ADP + albumin + 2425 H+ + 1827 Pi + 63 tRNA(ala) + 27 tRNA(arg) + 17 tRNA(asn) + 36 tRNA(asp) + 35 tRNA(cys) + 20 tRNA(gln) + 62 tRNA(glu) + 13 tRNA(gly) + 16 tRNA(his) + 9 tRNA(ile) + 64 tRNA(leu) + 60 tRNA(lys) + 7 tRNA(met) + 35 tRNA(phe) + 24 tRNA(pro) + 28 tRNA(ser) + 29 tRNA(thr) + 2 tRNA(trp) + 19 tRNA(tyr) + 43 tRNA(val) | cytosol | - | ALB | - Closed in the default model.
MAR05152 | 1269 ATP + 16 glycyl-tRNA(gly) + 1270 H2O + 34 L-alanyl-tRNA(ala) + 16 L-arginyl-tRNA(arg) + 19 L-asparaginyl-tRNA(asn) + 25 L-aspartyl-tRNA(asp) + 3 L-cysteinyl-tRNA(cys) + 17 L-glutaminyl-tRNA(gln) + 29 L-glutamyl-tRNA(glu) + 9 L-histidyl-tRNA(his) + 20 L-isoleucyl-tRNA(ile) + 59 L-leucyl-tRNA(leu) + 26 L-lysyl-tRNA(lys) + 14 L-methionyl-tRNA(met) + 25 L-phenylalanyl-tRNA(phe) + 16 L-prolyl-tRNA(pro) + 30 L-seryl-tRNA(ser) + 29 L-threonyl-tRNA(thr) + 3 L-tryptophanyl-tRNA(trp) + 9 L-tyrosyl-tRNA(tyr) + 24 L-valyl-tRNA(val) => 1269 ADP + antichymotrypsin + 1680 H+ + 1269 Pi + 34 tRNA(ala) + 16 tRNA(arg) + 19 tRNA(asn) + 25 tRNA(asp) + 3 tRNA(cys) + 17 tRNA(gln) + 29 tRNA(glu) + 16 tRNA(gly) + 9 tRNA(his) + 20 tRNA(ile) + 59 tRNA(leu) + 26 tRNA(lys) + 14 tRNA(met) + 25 tRNA(phe) + 16 tRNA(pro) + 30 tRNA(ser) + 29 tRNA(thr) + 3 tRNA(trp) + 9 tRNA(tyr) + 24 tRNA(val) | cytosol | - | SERPINA3 | - Closed in the default model.
MAR05153 | 1254 ATP + 24 glycyl-tRNA(gly) + 1255 H2O + 26 L-alanyl-tRNA(ala) + 7 L-arginyl-tRNA(arg) + 19 L-asparaginyl-tRNA(asn) + 24 L-aspartyl-tRNA(asp) + 3 L-cysteinyl-tRNA(cys) + 18 L-glutaminyl-tRNA(gln) + 32 L-glutamyl-tRNA(glu) + 13 L-histidyl-tRNA(his) + 20 L-isoleucyl-tRNA(ile) + 51 L-leucyl-tRNA(leu) + 34 L-lysyl-tRNA(lys) + 10 L-methionyl-tRNA(met) + 27 L-phenylalanyl-tRNA(phe) + 19 L-prolyl-tRNA(pro) + 25 L-seryl-tRNA(ser) + 30 L-threonyl-tRNA(thr) + 3 L-tryptophanyl-tRNA(trp) + 6 L-tyrosyl-tRNA(tyr) + 27 L-valyl-tRNA(val) => 1254 ADP + antitrypsin + 1657 H+ + 1254 Pi + 26 tRNA(ala) + 7 tRNA(arg) + 19 tRNA(asn) + 24 tRNA(asp) + 3 tRNA(cys) + 18 tRNA(gln) + 32 tRNA(glu) + 24 tRNA(gly) + 13 tRNA(his) + 20 tRNA(ile) + 51 tRNA(leu) + 34 tRNA(lys) + 10 tRNA(met) + 27 tRNA(phe) + 19 tRNA(pro) + 25 tRNA(ser) + 30 tRNA(thr) + 3 tRNA(trp) + 6 tRNA(tyr) + 27 tRNA(val) | cytosol | - | SERPINA1 | - Closed in the default model.
MAR05154 | 13683 ATP + 207 glycyl-tRNA(gly) + 13684 H2O + 275 L-alanyl-tRNA(ala) + 150 L-arginyl-tRNA(arg) + 247 L-asparaginyl-tRNA(asn) + 233 L-aspartyl-tRNA(asp) + 25 L-cysteinyl-tRNA(cys) + 230 L-glutaminyl-tRNA(gln) + 298 L-glutamyl-tRNA(glu) + 115 L-histidyl-tRNA(his) + 285 L-isoleucyl-tRNA(ile) + 533 L-leucyl-tRNA(leu) + 357 L-lysyl-tRNA(lys) + 79 L-methionyl-tRNA(met) + 224 L-phenylalanyl-tRNA(phe) + 171 L-prolyl-tRNA(pro) + 392 L-seryl-tRNA(ser) + 300 L-threonyl-tRNA(thr) + 37 L-tryptophanyl-tRNA(trp) + 151 L-tyrosyl-tRNA(tyr) + 252 L-valyl-tRNA(val) => 13683 ADP + apoB100 + 18220 H+ + 13683 Pi + 275 tRNA(ala) + 150 tRNA(arg) + 247 tRNA(asn) + 233 tRNA(asp) + 25 tRNA(cys) + 230 tRNA(gln) + 298 tRNA(glu) + 207 tRNA(gly) + 115 tRNA(his) + 285 tRNA(ile) + 533 tRNA(leu) + 357 tRNA(lys) + 79 tRNA(met) + 224 tRNA(phe) + 171 tRNA(pro) + 392 tRNA(ser) + 300 tRNA(thr) + 37 tRNA(trp) + 151 tRNA(tyr) + 252 tRNA(val) | cytosol | - | APOB | - Closed in the default model.
MAR05155 | 372 ATP + 6 glycyl-tRNA(gly) + 373 H2O + 11 L-alanyl-tRNA(ala) + 9 L-arginyl-tRNA(arg) + L-asparaginyl-tRNA(asn) + 8 L-aspartyl-tRNA(asp) + 2 L-cysteinyl-tRNA(cys) + 7 L-glutaminyl-tRNA(gln) + 5 L-glutamyl-tRNA(glu) + L-histidyl-tRNA(his) + 4 L-isoleucyl-tRNA(ile) + 20 L-leucyl-tRNA(leu) + 4 L-lysyl-tRNA(lys) + 5 L-methionyl-tRNA(met) + 3 L-phenylalanyl-tRNA(phe) + 9 L-prolyl-tRNA(pro) + 8 L-seryl-tRNA(ser) + 6 L-threonyl-tRNA(thr) + 4 L-tyrosyl-tRNA(tyr) + 11 L-valyl-tRNA(val) => 372 ADP + apo-[ACP] + 496 H+ + 372 Pi + 11 tRNA(ala) + 9 tRNA(arg) + tRNA(asn) + 8 tRNA(asp) + 2 tRNA(cys) + 7 tRNA(gln) + 5 tRNA(glu) + 6 tRNA(gly) + tRNA(his) + 4 tRNA(ile) + 20 tRNA(leu) + 4 tRNA(lys) + 5 tRNA(met) + 3 tRNA(phe) + 9 tRNA(pro) + 8 tRNA(ser) + 6 tRNA(thr) + 4 tRNA(tyr) + 11 tRNA(val) | cytosol | - | - | - Closed in the default model.
MAR05156 | 261 ATP + 3 glycyl-tRNA(gly) + 262 H2O + 3 L-alanyl-tRNA(ala) + L-arginyl-tRNA(arg) + L-asparaginyl-tRNA(asn) + 13 L-aspartyl-tRNA(asp) + L-cysteinyl-tRNA(cys) + 3 L-glutaminyl-tRNA(gln) + 9 L-glutamyl-tRNA(glu) + L-histidyl-tRNA(his) + 8 L-isoleucyl-tRNA(ile) + 10 L-leucyl-tRNA(leu) + 7 L-lysyl-tRNA(lys) + 5 L-methionyl-tRNA(met) + 3 L-phenylalanyl-tRNA(phe) + 5 L-prolyl-tRNA(pro) + 3 L-seryl-tRNA(ser) + L-threonyl-tRNA(thr) + 4 L-tyrosyl-tRNA(tyr) + 6 L-valyl-tRNA(val) => 261 ADP + 334 H+ + mitoApo-[ACP] + 261 Pi + 3 tRNA(ala) + tRNA(arg) + tRNA(asn) + 13 tRNA(asp) + tRNA(cys) + 3 tRNA(gln) + 9 tRNA(glu) + 3 tRNA(gly) + tRNA(his) + 8 tRNA(ile) + 10 tRNA(leu) + 7 tRNA(lys) + 5 tRNA(met) + 3 tRNA(phe) + 5 tRNA(pro) + 3 tRNA(ser) + tRNA(thr) + 4 tRNA(tyr) + 6 tRNA(val) | cytosol | - | - | - Closed in the default model.
MAR05157 | 249 ATP + 3 glycyl-tRNA(gly) + 250 H2O + 5 L-alanyl-tRNA(ala) + 4 L-arginyl-tRNA(arg) + L-asparaginyl-tRNA(asn) + 4 L-aspartyl-tRNA(asp) + 3 L-glutaminyl-tRNA(gln) + 8 L-glutamyl-tRNA(glu) + 4 L-isoleucyl-tRNA(ile) + 12 L-leucyl-tRNA(leu) + 9 L-lysyl-tRNA(lys) + 2 L-methionyl-tRNA(met) + 4 L-phenylalanyl-tRNA(phe) + 4 L-prolyl-tRNA(pro) + 9 L-seryl-tRNA(ser) + 3 L-threonyl-tRNA(thr) + L-tryptophanyl-tRNA(trp) + 7 L-valyl-tRNA(val) => 249 ADP + apoC1 + 333 H+ + 249 Pi + 5 tRNA(ala) + 4 tRNA(arg) + tRNA(asn) + 4 tRNA(asp) + 3 tRNA(gln) + 8 tRNA(glu) + 3 tRNA(gly) + 4 tRNA(ile) + 12 tRNA(leu) + 9 tRNA(lys) + 2 tRNA(met) + 4 tRNA(phe) + 4 tRNA(pro) + 9 tRNA(ser) + 3 tRNA(thr) + tRNA(trp) + 7 tRNA(val) | cytosol | - | APOC1 | -
MAR05158 | 303 ATP + 5 glycyl-tRNA(gly) + 304 H2O + 7 L-alanyl-tRNA(ala) + 2 L-arginyl-tRNA(arg) + L-asparaginyl-tRNA(asn) + 4 L-aspartyl-tRNA(asp) + 8 L-glutaminyl-tRNA(gln) + 8 L-glutamyl-tRNA(glu) + L-isoleucyl-tRNA(ile) + 15 L-leucyl-tRNA(leu) + 6 L-lysyl-tRNA(lys) + 3 L-methionyl-tRNA(met) + 4 L-phenylalanyl-tRNA(phe) + 5 L-prolyl-tRNA(pro) + 9 L-seryl-tRNA(ser) + 10 L-threonyl-tRNA(thr) + L-tryptophanyl-tRNA(trp) + 5 L-tyrosyl-tRNA(tyr) + 7 L-valyl-tRNA(val) => 303 ADP + apoC2 + 400 H+ + 303 Pi + 7 tRNA(ala) + 2 tRNA(arg) + tRNA(asn) + 4 tRNA(asp) + 8 tRNA(gln) + 8 tRNA(glu) + 5 tRNA(gly) + tRNA(ile) + 15 tRNA(leu) + 6 tRNA(lys) + 3 tRNA(met) + 4 tRNA(phe) + 5 tRNA(pro) + 9 tRNA(ser) + 10 tRNA(thr) + tRNA(trp) + 5 tRNA(tyr) + 7 tRNA(val) | cytosol | - | APOC2 | - Closed in the default model.
MAR05159 | 297 ATP + 3 glycyl-tRNA(gly) + 298 H2O + 15 L-alanyl-tRNA(ala) + 4 L-arginyl-tRNA(arg) + 7 L-aspartyl-tRNA(asp) + 6 L-glutaminyl-tRNA(gln) + 5 L-glutamyl-tRNA(glu) + L-histidyl-tRNA(his) + 11 L-leucyl-tRNA(leu) + 6 L-lysyl-tRNA(lys) + 3 L-methionyl-tRNA(met) + 4 L-phenylalanyl-tRNA(phe) + 3 L-prolyl-tRNA(pro) + 12 L-seryl-tRNA(ser) + 5 L-threonyl-tRNA(thr) + 3 L-tryptophanyl-tRNA(trp) + 2 L-tyrosyl-tRNA(tyr) + 9 L-valyl-tRNA(val) => 297 ADP + apoC3 + 394 H+ + 297 Pi + 15 tRNA(ala) + 4 tRNA(arg) + 7 tRNA(asp) + 6 tRNA(gln) + 5 tRNA(glu) + 3 tRNA(gly) + tRNA(his) + 11 tRNA(leu) + 6 tRNA(lys) + 3 tRNA(met) + 4 tRNA(phe) + 3 tRNA(pro) + 12 tRNA(ser) + 5 tRNA(thr) + 3 tRNA(trp) + 2 tRNA(tyr) + 9 tRNA(val) | cytosol | - | APOC3 | - Closed in the default model.
MAR05160 | 8022 ATP + 262 glycyl-tRNA(gly) + 8023 H2O + 134 L-alanyl-tRNA(ala) + 134 L-arginyl-tRNA(arg) + 138 L-asparaginyl-tRNA(asn) + 176 L-aspartyl-tRNA(asp) + 48 L-cysteinyl-tRNA(cys) + 110 L-glutaminyl-tRNA(gln) + 186 L-glutamyl-tRNA(glu) + 62 L-histidyl-tRNA(his) + 104 L-isoleucyl-tRNA(ile) + 166 L-leucyl-tRNA(leu) + 154 L-lysyl-tRNA(lys) + 48 L-methionyl-tRNA(met) + 98 L-phenylalanyl-tRNA(phe) + 114 L-prolyl-tRNA(pro) + 278 L-seryl-tRNA(ser) + 182 L-threonyl-tRNA(thr) + 60 L-tryptophanyl-tRNA(trp) + 98 L-tyrosyl-tRNA(tyr) + 122 L-valyl-tRNA(val) => 8022 ADP + fibrinogen + 10622 H+ + 8022 Pi + 134 tRNA(ala) + 134 tRNA(arg) + 138 tRNA(asn) + 176 tRNA(asp) + 48 tRNA(cys) + 110 tRNA(gln) + 186 tRNA(glu) + 262 tRNA(gly) + 62 tRNA(his) + 104 tRNA(ile) + 166 tRNA(leu) + 154 tRNA(lys) + 48 tRNA(met) + 98 tRNA(phe) + 114 tRNA(pro) + 278 tRNA(ser) + 182 tRNA(thr) + 60 tRNA(trp) + 98 tRNA(tyr) + 122 tRNA(val) | cytosol | - | FGA | - Closed in the default model.
MAR05161 | 1218 ATP + 31 glycyl-tRNA(gly) + 1219 H2O + 30 L-alanyl-tRNA(ala) + 9 L-arginyl-tRNA(arg) + 21 L-asparaginyl-tRNA(asn) + 25 L-aspartyl-tRNA(asp) + 12 L-cysteinyl-tRNA(cys) + 17 L-glutaminyl-tRNA(gln) + 25 L-glutamyl-tRNA(glu) + 13 L-histidyl-tRNA(his) + 18 L-isoleucyl-tRNA(ile) + 31 L-leucyl-tRNA(leu) + 35 L-lysyl-tRNA(lys) + 5 L-methionyl-tRNA(met) + 8 L-phenylalanyl-tRNA(phe) + 21 L-prolyl-tRNA(pro) + 18 L-seryl-tRNA(ser) + 22 L-threonyl-tRNA(thr) + 8 L-tryptophanyl-tRNA(trp) + 21 L-tyrosyl-tRNA(tyr) + 36 L-valyl-tRNA(val) => 1218 ADP + 1618 H+ + haptoglobin + 1218 Pi + 30 tRNA(ala) + 9 tRNA(arg) + 21 tRNA(asn) + 25 tRNA(asp) + 12 tRNA(cys) + 17 tRNA(gln) + 25 tRNA(glu) + 31 tRNA(gly) + 13 tRNA(his) + 18 tRNA(ile) + 31 tRNA(leu) + 35 tRNA(lys) + 5 tRNA(met) + 8 tRNA(phe) + 21 tRNA(pro) + 18 tRNA(ser) + 22 tRNA(thr) + 8 tRNA(trp) + 21 tRNA(tyr) + 36 tRNA(val) | cytosol | - | - | - Closed in the default model.
MAR05162 | 2430 ATP + 62 glycyl-tRNA(gly) + 2431 H2O + 37 L-alanyl-tRNA(ala) + 42 L-arginyl-tRNA(arg) + 40 L-asparaginyl-tRNA(asn) + 36 L-aspartyl-tRNA(asp) + 48 L-cysteinyl-tRNA(cys) + 31 L-glutaminyl-tRNA(gln) + 56 L-glutamyl-tRNA(glu) + 24 L-histidyl-tRNA(his) + 22 L-isoleucyl-tRNA(ile) + 48 L-leucyl-tRNA(leu) + 49 L-lysyl-tRNA(lys) + 11 L-methionyl-tRNA(met) + 21 L-phenylalanyl-tRNA(phe) + 69 L-prolyl-tRNA(pro) + 56 L-seryl-tRNA(ser) + 61 L-threonyl-tRNA(thr) + 19 L-tryptophanyl-tRNA(trp) + 30 L-tyrosyl-tRNA(tyr) + 48 L-valyl-tRNA(val) => 2430 ADP + 3239 H+ + 2430 Pi + plasminogen + 37 tRNA(ala) + 42 tRNA(arg) + 40 tRNA(asn) + 36 tRNA(asp) + 48 tRNA(cys) + 31 tRNA(gln) + 56 tRNA(glu) + 62 tRNA(gly) + 24 tRNA(his) + 22 tRNA(ile) + 48 tRNA(leu) + 49 tRNA(lys) + 11 tRNA(met) + 21 tRNA(phe) + 69 tRNA(pro) + 56 tRNA(ser) + 61 tRNA(thr) + 19 tRNA(trp) + 30 tRNA(tyr) + 48 tRNA(val) | cytosol | - | PLG | - Closed in the default model.
MAR05163 | 1866 ATP + 49 glycyl-tRNA(gly) + 1867 H2O + 42 L-alanyl-tRNA(ala) + 44 L-arginyl-tRNA(arg) + 25 L-asparaginyl-tRNA(asn) + 35 L-aspartyl-tRNA(asp) + 26 L-cysteinyl-tRNA(cys) + 26 L-glutaminyl-tRNA(gln) + 51 L-glutamyl-tRNA(glu) + 13 L-histidyl-tRNA(his) + 22 L-isoleucyl-tRNA(ile) + 51 L-leucyl-tRNA(leu) + 29 L-lysyl-tRNA(lys) + 9 L-methionyl-tRNA(met) + 21 L-phenylalanyl-tRNA(phe) + 33 L-prolyl-tRNA(pro) + 38 L-seryl-tRNA(ser) + 36 L-threonyl-tRNA(thr) + 14 L-tryptophanyl-tRNA(trp) + 21 L-tyrosyl-tRNA(tyr) + 37 L-valyl-tRNA(val) => 1866 ADP + 2475 H+ + 1866 Pi + prothrombin + 42 tRNA(ala) + 44 tRNA(arg) + 25 tRNA(asn) + 35 tRNA(asp) + 26 tRNA(cys) + 26 tRNA(gln) + 51 tRNA(glu) + 49 tRNA(gly) + 13 tRNA(his) + 22 tRNA(ile) + 51 tRNA(leu) + 29 tRNA(lys) + 9 tRNA(met) + 21 tRNA(phe) + 33 tRNA(pro) + 38 tRNA(ser) + 36 tRNA(thr) + 14 tRNA(trp) + 21 tRNA(tyr) + 37 tRNA(val) | cytosol | - | F2 | - Closed in the default model.
MAR05164 | 2094 ATP + 52 glycyl-tRNA(gly) + 2095 H2O + 61 L-alanyl-tRNA(ala) + 27 L-arginyl-tRNA(arg) + 34 L-asparaginyl-tRNA(asn) + 45 L-aspartyl-tRNA(asp) + 40 L-cysteinyl-tRNA(cys) + 17 L-glutaminyl-tRNA(gln) + 42 L-glutamyl-tRNA(glu) + 19 L-histidyl-tRNA(his) + 15 L-isoleucyl-tRNA(ile) + 65 L-leucyl-tRNA(leu) + 58 L-lysyl-tRNA(lys) + 10 L-methionyl-tRNA(met) + 28 L-phenylalanyl-tRNA(phe) + 32 L-prolyl-tRNA(pro) + 41 L-seryl-tRNA(ser) + 30 L-threonyl-tRNA(thr) + 8 L-tryptophanyl-tRNA(trp) + 26 L-tyrosyl-tRNA(tyr) + 48 L-valyl-tRNA(val) => MAM00186c + 2094 ADP + 2790 H+ + 2094 Pi + 61 tRNA(ala) + 27 tRNA(arg) + 34 tRNA(asn) + 45 tRNA(asp) + 40 tRNA(cys) + 17 tRNA(gln) + 42 tRNA(glu) + 52 tRNA(gly) + 19 tRNA(his) + 15 tRNA(ile) + 65 tRNA(leu) + 58 tRNA(lys) + 10 tRNA(met) + 28 tRNA(phe) + 32 tRNA(pro) + 41 tRNA(ser) + 30 tRNA(thr) + 8 tRNA(trp) + 26 tRNA(tyr) + 48 tRNA(val) | cytosol | - | TFRC | -
MAR05165 | 951 ATP + 18 glycyl-tRNA(gly) + 952 H2O + 39 L-alanyl-tRNA(ala) + 34 L-arginyl-tRNA(arg) + L-asparaginyl-tRNA(asn) + 11 L-aspartyl-tRNA(asp) + 2 L-cysteinyl-tRNA(cys) + 32 L-glutaminyl-tRNA(gln) + 40 L-glutamyl-tRNA(glu) + 2 L-histidyl-tRNA(his) + 2 L-isoleucyl-tRNA(ile) + 41 L-leucyl-tRNA(leu) + 13 L-lysyl-tRNA(lys) + 8 L-methionyl-tRNA(met) + 4 L-phenylalanyl-tRNA(phe) + 8 L-prolyl-tRNA(pro) + 14 L-seryl-tRNA(ser) + 12 L-threonyl-tRNA(thr) + 8 L-tryptophanyl-tRNA(trp) + 4 L-tyrosyl-tRNA(tyr) + 24 L-valyl-tRNA(val) => 951 ADP + apoE + 1264 H+ + 951 Pi + 39 tRNA(ala) + 34 tRNA(arg) + tRNA(asn) + 11 tRNA(asp) + 2 tRNA(cys) + 32 tRNA(gln) + 40 tRNA(glu) + 18 tRNA(gly) + 2 tRNA(his) + 2 tRNA(ile) + 41 tRNA(leu) + 13 tRNA(lys) + 8 tRNA(met) + 4 tRNA(phe) + 8 tRNA(pro) + 14 tRNA(ser) + 12 tRNA(thr) + 8 tRNA(trp) + 4 tRNA(tyr) + 24 tRNA(val) | cytosol | - | APOE | -
MAR05166 | 801 ATP + 11 glycyl-tRNA(gly) + 802 H2O + 23 L-alanyl-tRNA(ala) + 17 L-arginyl-tRNA(arg) + 5 L-asparaginyl-tRNA(asn) + 16 L-aspartyl-tRNA(asp) + 19 L-glutaminyl-tRNA(gln) + 30 L-glutamyl-tRNA(glu) + 6 L-histidyl-tRNA(his) + 41 L-leucyl-tRNA(leu) + 22 L-lysyl-tRNA(lys) + 4 L-methionyl-tRNA(met) + 8 L-phenylalanyl-tRNA(phe) + 10 L-prolyl-tRNA(pro) + 16 L-seryl-tRNA(ser) + 12 L-threonyl-tRNA(thr) + 5 L-tryptophanyl-tRNA(trp) + 7 L-tyrosyl-tRNA(tyr) + 15 L-valyl-tRNA(val) => 801 ADP + apoA1 + 1061 H+ + 801 Pi + 23 tRNA(ala) + 17 tRNA(arg) + 5 tRNA(asn) + 16 tRNA(asp) + 19 tRNA(gln) + 30 tRNA(glu) + 11 tRNA(gly) + 6 tRNA(his) + 41 tRNA(leu) + 22 tRNA(lys) + 4 tRNA(met) + 8 tRNA(phe) + 10 tRNA(pro) + 16 tRNA(ser) + 12 tRNA(thr) + 5 tRNA(trp) + 7 tRNA(tyr) + 15 tRNA(val) | cytosol | 3.4.24.19 | BMP1 | - Closed in the default model.
MAR05167 | 315 ATP + 5 glycyl-tRNA(gly) + 316 H2O + 8 L-alanyl-tRNA(ala) + 3 L-asparaginyl-tRNA(asn) + 7 L-aspartyl-tRNA(asp) + 5 L-cysteinyl-tRNA(cys) + 5 L-glutaminyl-tRNA(gln) + 10 L-glutamyl-tRNA(glu) + L-histidyl-tRNA(his) + 4 L-isoleucyl-tRNA(ile) + 6 L-leucyl-tRNA(leu) + 12 L-lysyl-tRNA(lys) + 3 L-methionyl-tRNA(met) + 9 L-phenylalanyl-tRNA(phe) + 3 L-prolyl-tRNA(pro) + 7 L-seryl-tRNA(ser) + 4 L-threonyl-tRNA(thr) + L-tryptophanyl-tRNA(trp) + L-tyrosyl-tRNA(tyr) + 11 L-valyl-tRNA(val) => 315 ADP + 415 H+ + 315 Pi + thioredoxin + 8 tRNA(ala) + 3 tRNA(asn) + 7 tRNA(asp) + 5 tRNA(cys) + 5 tRNA(gln) + 10 tRNA(glu) + 5 tRNA(gly) + tRNA(his) + 4 tRNA(ile) + 6 tRNA(leu) + 12 tRNA(lys) + 3 tRNA(met) + 9 tRNA(phe) + 3 tRNA(pro) + 7 tRNA(ser) + 4 tRNA(thr) + tRNA(trp) + tRNA(tyr) + 11 tRNA(val) | cytosol | - | - | 14702039, 15164053, 16097034, 1874447, 1998498, 2176490, 2785919, 3170595 Closed in the default model.
MAR05168 | 498 ATP + 10 glycyl-tRNA(gly) + 499 H2O + 11 L-alanyl-tRNA(ala) + 9 L-arginyl-tRNA(arg) + 4 L-asparaginyl-tRNA(asn) + 12 L-aspartyl-tRNA(asp) + 3 L-cysteinyl-tRNA(cys) + 10 L-glutaminyl-tRNA(gln) + 6 L-glutamyl-tRNA(glu) + 3 L-histidyl-tRNA(his) + 9 L-isoleucyl-tRNA(ile) + 15 L-leucyl-tRNA(leu) + 11 L-lysyl-tRNA(lys) + 4 L-methionyl-tRNA(met) + 6 L-phenylalanyl-tRNA(phe) + 12 L-prolyl-tRNA(pro) + 8 L-seryl-tRNA(ser) + 12 L-threonyl-tRNA(thr) + 2 L-tryptophanyl-tRNA(trp) + 2 L-tyrosyl-tRNA(tyr) + 17 L-valyl-tRNA(val) => 498 ADP + 666 H+ + mitothioredoxin + 498 Pi + 11 tRNA(ala) + 9 tRNA(arg) + 4 tRNA(asn) + 12 tRNA(asp) + 3 tRNA(cys) + 10 tRNA(gln) + 6 tRNA(glu) + 10 tRNA(gly) + 3 tRNA(his) + 9 tRNA(ile) + 15 tRNA(leu) + 11 tRNA(lys) + 4 tRNA(met) + 6 tRNA(phe) + 12 tRNA(pro) + 8 tRNA(ser) + 12 tRNA(thr) + 2 tRNA(trp) + 2 tRNA(tyr) + 17 tRNA(val) | cytosol | - | - | 10591208, 12032145, 12080052, 15461802, 15489334, 16195549 Closed in the default model.
MAR05169 | 855 ATP + 21 glycyl-tRNA(gly) + 856 H2O + 21 L-alanyl-tRNA(ala) + 20 L-arginyl-tRNA(arg) + 11 L-asparaginyl-tRNA(asn) + 10 L-aspartyl-tRNA(asp) + 5 L-cysteinyl-tRNA(cys) + 17 L-glutaminyl-tRNA(gln) + 22 L-glutamyl-tRNA(glu) + 6 L-histidyl-tRNA(his) + 10 L-isoleucyl-tRNA(ile) + 31 L-leucyl-tRNA(leu) + 19 L-lysyl-tRNA(lys) + 12 L-methionyl-tRNA(met) + 6 L-phenylalanyl-tRNA(phe) + 12 L-prolyl-tRNA(pro) + 20 L-seryl-tRNA(ser) + 12 L-threonyl-tRNA(thr) + 5 L-tryptophanyl-tRNA(trp) + 4 L-tyrosyl-tRNA(tyr) + 21 L-valyl-tRNA(val) => 855 ADP + 1147 H+ + 855 Pi + STAR + 21 tRNA(ala) + 20 tRNA(arg) + 11 tRNA(asn) + 10 tRNA(asp) + 5 tRNA(cys) + 17 tRNA(gln) + 22 tRNA(glu) + 21 tRNA(gly) + 6 tRNA(his) + 10 tRNA(ile) + 31 tRNA(leu) + 19 tRNA(lys) + 12 tRNA(met) + 6 tRNA(phe) + 12 tRNA(pro) + 20 tRNA(ser) + 12 tRNA(thr) + 5 tRNA(trp) + 4 tRNA(tyr) + 21 tRNA(val) | cytosol | - | - | - Closed in the default model.
MAR05170 | 579 ATP + 13 glycyl-tRNA(gly) + 580 H2O + 10 L-alanyl-tRNA(ala) + 4 L-arginyl-tRNA(arg) + 3 L-asparaginyl-tRNA(asn) + 9 L-aspartyl-tRNA(asp) + 8 L-cysteinyl-tRNA(cys) + 4 L-glutaminyl-tRNA(gln) + 11 L-glutamyl-tRNA(glu) + 3 L-histidyl-tRNA(his) + 12 L-isoleucyl-tRNA(ile) + 28 L-leucyl-tRNA(leu) + 11 L-lysyl-tRNA(lys) + 4 L-methionyl-tRNA(met) + 5 L-phenylalanyl-tRNA(phe) + 19 L-prolyl-tRNA(pro) + 20 L-seryl-tRNA(ser) + 10 L-threonyl-tRNA(thr) + 3 L-tryptophanyl-tRNA(trp) + 4 L-tyrosyl-tRNA(tyr) + 12 L-valyl-tRNA(val) => 579 ADP + GM2A + 767 H+ + 579 Pi + 10 tRNA(ala) + 4 tRNA(arg) + 3 tRNA(asn) + 9 tRNA(asp) + 8 tRNA(cys) + 4 tRNA(gln) + 11 tRNA(glu) + 13 tRNA(gly) + 3 tRNA(his) + 12 tRNA(ile) + 28 tRNA(leu) + 11 tRNA(lys) + 4 tRNA(met) + 5 tRNA(phe) + 19 tRNA(pro) + 20 tRNA(ser) + 10 tRNA(thr) + 3 tRNA(trp) + 4 tRNA(tyr) + 12 tRNA(val) | cytosol | - | - | - Closed in the default model.
MAR05171 | 975 ATP + 28 glycyl-tRNA(gly) + 976 H2O + 38 L-alanyl-tRNA(ala) + 23 L-arginyl-tRNA(arg) + 5 L-asparaginyl-tRNA(asn) + 14 L-aspartyl-tRNA(asp) + 6 L-cysteinyl-tRNA(cys) + 7 L-glutaminyl-tRNA(gln) + 15 L-glutamyl-tRNA(glu) + 10 L-histidyl-tRNA(his) + 6 L-isoleucyl-tRNA(ile) + 37 L-leucyl-tRNA(leu) + 14 L-lysyl-tRNA(lys) + 14 L-methionyl-tRNA(met) + 10 L-phenylalanyl-tRNA(phe) + 26 L-prolyl-tRNA(pro) + 25 L-seryl-tRNA(ser) + 10 L-threonyl-tRNA(thr) + 3 L-tryptophanyl-tRNA(trp) + 14 L-tyrosyl-tRNA(tyr) + 20 L-valyl-tRNA(val) => 975 ADP + apocytochrome-C + 1308 H+ + 975 Pi + 38 tRNA(ala) + 23 tRNA(arg) + 5 tRNA(asn) + 14 tRNA(asp) + 6 tRNA(cys) + 7 tRNA(gln) + 15 tRNA(glu) + 28 tRNA(gly) + 10 tRNA(his) + 6 tRNA(ile) + 37 tRNA(leu) + 14 tRNA(lys) + 14 tRNA(met) + 10 tRNA(phe) + 26 tRNA(pro) + 25 tRNA(ser) + 10 tRNA(thr) + 3 tRNA(trp) + 14 tRNA(tyr) + 20 tRNA(val) | cytosol | - | - | - Closed in the default model.
MAR05172 | 1050 ATP + 18 glycyl-tRNA(gly) + 1051 H2O + 22 L-alanyl-tRNA(ala) + 12 L-arginyl-tRNA(arg) + 12 L-asparaginyl-tRNA(asn) + 26 L-aspartyl-tRNA(asp) + 6 L-cysteinyl-tRNA(cys) + 14 L-glutaminyl-tRNA(gln) + 15 L-glutamyl-tRNA(glu) + 9 L-histidyl-tRNA(his) + 12 L-isoleucyl-tRNA(ile) + 39 L-leucyl-tRNA(leu) + 18 L-lysyl-tRNA(lys) + 8 L-methionyl-tRNA(met) + 20 L-phenylalanyl-tRNA(phe) + 15 L-prolyl-tRNA(pro) + 31 L-seryl-tRNA(ser) + 25 L-threonyl-tRNA(thr) + 7 L-tryptophanyl-tRNA(trp) + 13 L-tyrosyl-tRNA(tyr) + 28 L-valyl-tRNA(val) => 1050 ADP + glycogenin + 1389 H+ + 1050 Pi + 22 tRNA(ala) + 12 tRNA(arg) + 12 tRNA(asn) + 26 tRNA(asp) + 6 tRNA(cys) + 14 tRNA(gln) + 15 tRNA(glu) + 18 tRNA(gly) + 9 tRNA(his) + 12 tRNA(ile) + 39 tRNA(leu) + 18 tRNA(lys) + 8 tRNA(met) + 20 tRNA(phe) + 15 tRNA(pro) + 31 tRNA(ser) + 25 tRNA(thr) + 7 tRNA(trp) + 13 tRNA(tyr) + 28 tRNA(val) | cytosol | - | - | 10395894, 10721716, 15489334, 8602861, 8661012 Closed in the default model.
MAR05174 | 1425 ATP + 32 glycyl-tRNA(gly) + 1426 H2O + 34 L-alanyl-tRNA(ala) + 22 L-arginyl-tRNA(arg) + 20 L-asparaginyl-tRNA(asn) + 22 L-aspartyl-tRNA(asp) + 10 L-cysteinyl-tRNA(cys) + 13 L-glutaminyl-tRNA(gln) + 31 L-glutamyl-tRNA(glu) + 16 L-histidyl-tRNA(his) + 25 L-isoleucyl-tRNA(ile) + 38 L-leucyl-tRNA(leu) + 35 L-lysyl-tRNA(lys) + 7 L-methionyl-tRNA(met) + 21 L-phenylalanyl-tRNA(phe) + 20 L-prolyl-tRNA(pro) + 43 L-seryl-tRNA(ser) + 25 L-threonyl-tRNA(thr) + 9 L-tryptophanyl-tRNA(trp) + 17 L-tyrosyl-tRNA(tyr) + 35 L-valyl-tRNA(val) => 1425 ADP + 1904 H+ + LPL + 1425 Pi + 34 tRNA(ala) + 22 tRNA(arg) + 20 tRNA(asn) + 22 tRNA(asp) + 10 tRNA(cys) + 13 tRNA(gln) + 31 tRNA(glu) + 32 tRNA(gly) + 16 tRNA(his) + 25 tRNA(ile) + 38 tRNA(leu) + 35 tRNA(lys) + 7 tRNA(met) + 21 tRNA(phe) + 20 tRNA(pro) + 43 tRNA(ser) + 25 tRNA(thr) + 9 tRNA(trp) + 17 tRNA(tyr) + 35 tRNA(val) | cytosol | - | - | - Closed in the default model.
PROTEIN_BS | 0.6 alanine + 0.377 arginine + 0.2881 asparagine + 0.359 aspartate + 0.145 cysteine + 0.386 glutamate + 0.322 glutamine + 0.538 glycine + 0.143 histidine + 0.324 isoleucine + 0.564 leucine + 0.57 lysine + 0.138 methionine + 0.219 phenylalanine + 0.313 proline + 0.43 serine + 0.386 threonine + 0.044 tryptophan + 0.182 tyrosine + 0.416 valine => [protein] | cytosol | - | - | - Closed in the default model.

Genes: ALB, SERPINA3, SERPINA1, APOB, APOC1, APOC2, APOC3, FGA, PLG, F2, TFRC, APOE, BMP1

Subsystem: Protein assembly